One subsystem of Model Exported from COBRA Toolbox (emilpaulitz/PCM), a genome-scale metabolic model of Arabidopsis thaliana: 7 reactions and 13 genes.

1. ATP:L-aspartate 4-phosphotransferase, EC 2.7.2.4
   Adenosine 5-triphosphate + Aspartate -> Adenosine 5-diphosphate + Aspartyl-4-phosphate  (chloroplast)
   Genes: LOC102583425 or LOC102596625 or LOC102605445 or lcl_NW_006239395.1_prot_XP_006364050.1_32521 or lcl_NW_006239395.1_prot_XP_006364051.1_32520

2. L-Aspartate-4-semialdehyde:NADP+ oxidoreductase (phosphorylating), EC 1.2.1.11
   NADP+ + Orthophosphate + Aspartate 4-semialdehyde <-> NADPH + H+, proton + Aspartyl-4-phosphate  (chloroplast)
   Genes: LOC102596301

3. LL-2,6-diaminoheptanedioate:2-oxoglutarate aminotransferase, EC 2.6.1.83
   alpha-Ketoglutarate, 2-Oxoglutarate + Diaminopimelate <-> H2O, water + Glutamate + H+, proton + 2,3,4,5-Tetrahydrodipicolinate  (chloroplast)
   Genes: LOC102597847

4. DAP aminotransferase, EC 2.6.1.83
   H2O, water + Glutamate + H+, proton + 2,3,4,5-Tetrahydrodipicolinate -> alpha-Ketoglutarate, 2-Oxoglutarate + Diaminopimelate  (chloroplast)
   Genes: LOC102597847

5. LL-2,6-Diaminoheptanedioate 2-epimerase, EC 5.1.1.7
   Diaminopimelate <-> meso-Diaminopimelate  (chloroplast)
   Genes: LOC102588220

6. DAP decarboxylase, EC 4.1.1.20
   H+, proton + meso-Diaminopimelate -> CO2, carbon dioxide + Lysine  (chloroplast)
   Genes: LOC102593561 or lcl_NW_006239449.1_prot_XP_006365126.1_33905

7. Tetrahydrodipicolinate synthase, EC 4.3.3.7
   Pyruvate + Aspartate 4-semialdehyde -> H2O, water + H+, proton + (2S,4S)-4-Hydroxy-2,3,4,5-tetrahydrodipicolinate  (chloroplast)
   Genes: lcl_NW_006238934.1_prot_XP_006339157.1_1544 or lcl_NW_006238934.1_prot_XP_015165408.1_1543 or lcl_NW_006239319.1_prot_XP_006362380.1_30408

Genes: LOC102583425, LOC102596625, LOC102605445, lcl_NW_006239395.1_prot_XP_006364050.1_32521, lcl_NW_006239395.1_prot_XP_006364051.1_32520, LOC102596301, LOC102588220, LOC102597847, lcl_NW_006238934.1_prot_XP_006339157.1_1544, lcl_NW_006238934.1_prot_XP_015165408.1_1543, lcl_NW_006239319.1_prot_XP_006362380.1_30408, LOC102593561, lcl_NW_006239449.1_prot_XP_006365126.1_33905

Subsystem: MetaCyc:L-lysine biosynthesis VI